Exchange and demand reactions in an organism or community that the file does not name (part 6 of 7)
Subsystem of modelKMX_Humantransferin (edkerk/pcSecYeastSpecies), a genome-scale metabolic model of an organism or community that the file does not name. It holds 10906 reactions.

Boundary reactions, cytoplasm, leaves the system: r 1570 3 rvs complex; r 1570 4 fwd complex; r 1570 4 rvs complex; r 1570 5 fwd complex; r 1570 5 rvs complex; r 1570 6 fwd complex; r 1570 6 rvs complex; r 1570 7 fwd complex; r 1570 7 rvs complex; r 1571 1 fwd complex; r 1571 1 rvs complex; r 1571 2 fwd complex; r 1571 2 rvs complex; r 1571 3 fwd complex; r 1571 3 rvs complex; r 1571 4 fwd complex; r 1571 4 rvs complex; r 1571 5 fwd complex; r 1571 5 rvs complex; r 1571 6 fwd complex; r 1571 6 rvs complex; r 1571 7 fwd complex; r 1571 7 rvs complex; r 1572 complex; r 1573 1 fwd complex; r 1573 1 rvs complex; r 1573 2 fwd complex; r 1573 2 rvs complex; r 1573 3 fwd complex; r 1573 3 rvs complex; r 1573 4 fwd complex; r 1573 4 rvs complex; r 1573 5 fwd complex; r 1573 5 rvs complex; r 1573 6 fwd complex; r 1573 6 rvs complex; r 1578 fwd complex; r 1578 rvs complex; r 1579 complex; r 1580 1 fwd complex; r 1580 1 rvs complex; r 1580 2 fwd complex; r 1580 2 rvs complex; r 1580 3 fwd complex; r 1580 3 rvs complex; r 1580 4 fwd complex; r 1580 4 rvs complex; r 1580 5 fwd complex; r 1580 5 rvs complex; r 1580 6 fwd complex; r 1580 6 rvs complex; r 1580 7 fwd complex; r 1580 7 rvs complex; r 1581 fwd complex; r 1581 rvs complex; r 1582 fwd complex; r 1582 rvs complex; r 1583 complex; r 1584 10 fwd complex; r 1584 10 rvs complex; r 1584 11 fwd complex; r 1584 11 rvs complex; r 1584 12 fwd complex; r 1584 12 rvs complex; r 1584 13 fwd complex; r 1584 13 rvs complex; r 1584 14 fwd complex; r 1584 14 rvs complex; r 1584 1 fwd complex; r 1584 1 rvs complex; r 1584 2 fwd complex; r 1584 2 rvs complex; r 1584 3 fwd complex; r 1584 3 rvs complex; r 1584 4 fwd complex; r 1584 4 rvs complex; r 1584 5 fwd complex; r 1584 5 rvs complex; r 1584 6 fwd complex; r 1584 6 rvs complex; r 1584 7 fwd complex; r 1584 7 rvs complex; r 1584 8 fwd complex; r 1584 8 rvs complex; r 1584 9 fwd complex; r 1584 9 rvs complex; r 1585 10 fwd complex; r 1585 10 rvs complex; r 1585 11 fwd complex; r 1585 11 rvs complex; r 1585 12 fwd complex; r 1585 12 rvs complex; r 1585 13 fwd complex; r 1585 13 rvs complex; r 1585 14 fwd complex; r 1585 14 rvs complex; r 1585 15 fwd complex; r 1585 15 rvs complex; r 1585 16 fwd complex; r 1585 16 rvs complex; r 1585 17 fwd complex; r 1585 17 rvs complex; r 1585 18 fwd complex; r 1585 18 rvs complex; r 1585 19 fwd complex; r 1585 19 rvs complex; r 1585 1 fwd complex; r 1585 1 rvs complex; r 1585 20 fwd complex; r 1585 20 rvs complex; r 1585 21 fwd complex; r 1585 21 rvs complex; r 1585 22 fwd complex; r 1585 22 rvs complex; r 1585 23 fwd complex; r 1585 23 rvs complex; r 1585 24 fwd complex; r 1585 24 rvs complex; r 1585 25 fwd complex; r 1585 25 rvs complex; r 1585 26 fwd complex; r 1585 26 rvs complex; r 1585 27 fwd complex; r 1585 27 rvs complex; r 1585 2 fwd complex; r 1585 2 rvs complex; r 1585 3 fwd complex; r 1585 3 rvs complex; r 1585 4 fwd complex; r 1585 4 rvs complex; r 1585 5 fwd complex; r 1585 5 rvs complex; r 1585 6 fwd complex; r 1585 6 rvs complex; r 1585 7 fwd complex; r 1585 7 rvs complex; r 1585 8 fwd complex; r 1585 8 rvs complex; r 1585 9 fwd complex; r 1585 9 rvs complex; r 1586 10 fwd complex; r 1586 10 rvs complex; r 1586 11 fwd complex; r 1586 11 rvs complex; r 1586 12 fwd complex; r 1586 12 rvs complex; r 1586 13 fwd complex; r 1586 13 rvs complex; r 1586 14 fwd complex; r 1586 14 rvs complex.

Boundary reactions, cytoplasm, leaves the system: r 1586 15 fwd complex; r 1586 15 rvs complex; r 1586 16 fwd complex; r 1586 16 rvs complex; r 1586 17 fwd complex; r 1586 17 rvs complex; r 1586 18 fwd complex; r 1586 18 rvs complex; r 1586 19 fwd complex; r 1586 19 rvs complex; r 1586 1 fwd complex; r 1586 1 rvs complex; r 1586 20 fwd complex; r 1586 20 rvs complex; r 1586 21 fwd complex; r 1586 21 rvs complex; r 1586 22 fwd complex; r 1586 22 rvs complex; r 1586 23 fwd complex; r 1586 23 rvs complex; r 1586 24 fwd complex; r 1586 24 rvs complex; r 1586 25 fwd complex; r 1586 25 rvs complex; r 1586 2 fwd complex; r 1586 2 rvs complex; r 1586 3 fwd complex; r 1586 3 rvs complex; r 1586 4 fwd complex; r 1586 4 rvs complex; r 1586 5 fwd complex; r 1586 5 rvs complex; r 1586 6 fwd complex; r 1586 6 rvs complex; r 1586 7 fwd complex; r 1586 7 rvs complex; r 1586 8 fwd complex; r 1586 8 rvs complex; r 1586 9 fwd complex; r 1586 9 rvs complex; r 1588 10 fwd complex; r 1588 10 rvs complex; r 1588 11 fwd complex; r 1588 11 rvs complex; r 1588 12 fwd complex; r 1588 12 rvs complex; r 1588 13 fwd complex; r 1588 13 rvs complex; r 1588 14 fwd complex; r 1588 14 rvs complex; r 1588 15 fwd complex; r 1588 15 rvs complex; r 1588 16 fwd complex; r 1588 16 rvs complex; r 1588 17 fwd complex; r 1588 17 rvs complex; r 1588 18 fwd complex; r 1588 18 rvs complex; r 1588 19 fwd complex; r 1588 19 rvs complex; r 1588 1 fwd complex; r 1588 1 rvs complex; r 1588 20 fwd complex; r 1588 20 rvs complex; r 1588 21 fwd complex; r 1588 21 rvs complex; r 1588 22 fwd complex; r 1588 22 rvs complex; r 1588 23 fwd complex; r 1588 23 rvs complex; r 1588 24 fwd complex; r 1588 24 rvs complex; r 1588 25 fwd complex; r 1588 25 rvs complex; r 1588 26 fwd complex; r 1588 26 rvs complex; r 1588 27 fwd complex; r 1588 27 rvs complex; r 1588 2 fwd complex; r 1588 2 rvs complex; r 1588 3 fwd complex; r 1588 3 rvs complex; r 1588 4 fwd complex; r 1588 4 rvs complex; r 1588 5 fwd complex; r 1588 5 rvs complex; r 1588 6 fwd complex; r 1588 6 rvs complex; r 1588 7 fwd complex; r 1588 7 rvs complex; r 1588 8 fwd complex; r 1588 8 rvs complex; r 1588 9 fwd complex; r 1588 9 rvs complex; r 1589 10 fwd complex; r 1589 10 rvs complex; r 1589 11 fwd complex; r 1589 11 rvs complex; r 1589 12 fwd complex; r 1589 12 rvs complex; r 1589 13 fwd complex; r 1589 13 rvs complex; r 1589 14 fwd complex; r 1589 14 rvs complex; r 1589 15 fwd complex; r 1589 15 rvs complex; r 1589 16 fwd complex; r 1589 16 rvs complex; r 1589 17 fwd complex; r 1589 17 rvs complex; r 1589 18 fwd complex; r 1589 18 rvs complex; r 1589 19 fwd complex; r 1589 19 rvs complex; r 1589 1 fwd complex; r 1589 1 rvs complex; r 1589 20 fwd complex; r 1589 20 rvs complex; r 1589 21 fwd complex; r 1589 21 rvs complex; r 1589 22 fwd complex; r 1589 22 rvs complex; r 1589 23 fwd complex; r 1589 23 rvs complex; r 1589 24 fwd complex; r 1589 24 rvs complex; r 1589 25 fwd complex; r 1589 25 rvs complex; r 1589 2 fwd complex; r 1589 2 rvs complex; r 1589 3 fwd complex; r 1589 3 rvs complex; r 1589 4 fwd complex; r 1589 4 rvs complex; r 1589 5 fwd complex; r 1589 5 rvs complex; r 1589 6 fwd complex; r 1589 6 rvs complex; r 1589 7 fwd complex; r 1589 7 rvs complex; r 1589 8 fwd complex; r 1589 8 rvs complex; r 1589 9 fwd complex; r 1589 9 rvs complex; r 1590 10 fwd complex; r 1590 10 rvs complex; r 1590 11 fwd complex; r 1590 11 rvs complex; r 1590 12 fwd complex; r 1590 12 rvs complex.

Boundary reactions, cytoplasm, leaves the system: r 1590 13 fwd complex; r 1590 13 rvs complex; r 1590 14 fwd complex; r 1590 14 rvs complex; r 1590 15 fwd complex; r 1590 15 rvs complex; r 1590 16 fwd complex; r 1590 16 rvs complex; r 1590 17 fwd complex; r 1590 17 rvs complex; r 1590 18 fwd complex; r 1590 18 rvs complex; r 1590 19 fwd complex; r 1590 19 rvs complex; r 1590 1 fwd complex; r 1590 1 rvs complex; r 1590 20 fwd complex; r 1590 20 rvs complex; r 1590 21 fwd complex; r 1590 21 rvs complex; r 1590 22 fwd complex; r 1590 22 rvs complex; r 1590 23 fwd complex; r 1590 23 rvs complex; r 1590 24 fwd complex; r 1590 24 rvs complex; r 1590 25 fwd complex; r 1590 25 rvs complex; r 1590 2 fwd complex; r 1590 2 rvs complex; r 1590 3 fwd complex; r 1590 3 rvs complex; r 1590 4 fwd complex; r 1590 4 rvs complex; r 1590 5 fwd complex; r 1590 5 rvs complex; r 1590 6 fwd complex; r 1590 6 rvs complex; r 1590 7 fwd complex; r 1590 7 rvs complex; r 1590 8 fwd complex; r 1590 8 rvs complex; r 1590 9 fwd complex; r 1590 9 rvs complex; r 1591 1 fwd complex; r 1591 1 rvs complex; r 1591 2 fwd complex; r 1591 2 rvs complex; r 1591 3 fwd complex; r 1591 3 rvs complex; r 1591 4 fwd complex; r 1591 4 rvs complex; r 1592 complex; r 1593 complex; r 1594 fwd complex; r 1594 rvs complex; r 1595 complex; r 1596 fwd complex; r 1596 rvs complex; r 1601 fwd complex; r 1601 rvs complex; r 1602 fwd complex; r 1602 rvs complex; r 1603 complex; r 1607 fwd complex; r 1607 rvs complex; r 1608 1 fwd complex; r 1608 1 rvs complex; r 1608 2 fwd complex; r 1608 2 rvs complex; r 1608 3 fwd complex; r 1608 3 rvs complex; r 1608 4 fwd complex; r 1608 4 rvs complex; r 1608 5 fwd complex; r 1608 5 rvs complex; r 1608 6 fwd complex; r 1608 6 rvs complex; r 1608 7 fwd complex; r 1608 7 rvs complex; r 1608 8 fwd complex; r 1608 8 rvs complex; r 1608 9 fwd complex; r 1608 9 rvs complex; r 1609 complex; r 1610 1 fwd complex; r 1610 1 rvs complex; r 1610 2 fwd complex; r 1610 2 rvs complex; r 1610 3 fwd complex; r 1610 3 rvs complex; r 1610 4 fwd complex; r 1610 4 rvs complex; r 1610 5 fwd complex; r 1610 5 rvs complex; r 1610 6 fwd complex; r 1610 6 rvs complex; r 1610 7 fwd complex; r 1610 7 rvs complex; r 1615 complex; r 1616 fwd complex; r 1616 rvs complex; r 1619 fwd complex; r 1619 rvs complex; r 1620 complex; r 1621 fwd complex; r 1621 rvs complex; r 1623 complex; r 1624 1 fwd complex; r 1624 1 rvs complex; r 1624 2 fwd complex; r 1624 2 rvs complex; r 1624 3 fwd complex; r 1624 3 rvs complex; r 1624 4 fwd complex; r 1624 4 rvs complex; r 1624 5 fwd complex; r 1624 5 rvs complex; r 1624 6 fwd complex; r 1624 6 rvs complex; r 1625 1 fwd complex; r 1625 1 rvs complex; r 1625 2 fwd complex; r 1625 2 rvs complex; r 1627 1 complex; r 1627 2 complex; r 1627 3 complex; r 1627 4 complex; r 1627 5 complex; r 1627 6 complex; r 1628 fwd complex; r 1628 rvs complex; r 1629 complex; r 1630 fwd complex; r 1630 rvs complex; r 1631 10 fwd complex; r 1631 10 rvs complex; r 1631 11 fwd complex; r 1631 11 rvs complex; r 1631 12 fwd complex; r 1631 12 rvs complex; r 1631 1 fwd complex; r 1631 1 rvs complex; r 1631 2 fwd complex; r 1631 2 rvs complex; r 1631 3 fwd complex; r 1631 3 rvs complex; r 1631 4 fwd complex; r 1631 4 rvs complex; r 1631 5 fwd complex.

Boundary reactions, cytoplasm, leaves the system: r 1631 5 rvs complex; r 1631 6 fwd complex; r 1631 6 rvs complex; r 1631 7 fwd complex; r 1631 7 rvs complex; r 1631 8 fwd complex; r 1631 8 rvs complex; r 1631 9 fwd complex; r 1631 9 rvs complex; r 1639 1 fwd complex; r 1639 1 rvs complex; r 1639 2 fwd complex; r 1639 2 rvs complex; r 1639 3 fwd complex; r 1639 3 rvs complex; r 1639 4 fwd complex; r 1639 4 rvs complex; r 1639 5 fwd complex; r 1639 5 rvs complex; r 1639 6 fwd complex; r 1639 6 rvs complex; r 1639 7 fwd complex; r 1639 7 rvs complex; r 1640 fwd complex; r 1640 rvs complex; r 1641 complex; r 1643 10 fwd complex; r 1643 10 rvs complex; r 1643 11 fwd complex; r 1643 11 rvs complex; r 1643 12 fwd complex; r 1643 12 rvs complex; r 1643 13 fwd complex; r 1643 13 rvs complex; r 1643 14 fwd complex; r 1643 14 rvs complex; r 1643 1 fwd complex; r 1643 1 rvs complex; r 1643 2 fwd complex; r 1643 2 rvs complex; r 1643 3 fwd complex; r 1643 3 rvs complex; r 1643 4 fwd complex; r 1643 4 rvs complex; r 1643 5 fwd complex; r 1643 5 rvs complex; r 1643 6 fwd complex; r 1643 6 rvs complex; r 1643 7 fwd complex; r 1643 7 rvs complex; r 1643 8 fwd complex; r 1643 8 rvs complex; r 1643 9 fwd complex; r 1643 9 rvs complex; r 1644 10 fwd complex; r 1644 10 rvs complex; r 1644 11 fwd complex; r 1644 11 rvs complex; r 1644 12 fwd complex; r 1644 12 rvs complex; r 1644 13 fwd complex; r 1644 13 rvs complex; r 1644 1 fwd complex; r 1644 1 rvs complex; r 1644 2 fwd complex; r 1644 2 rvs complex; r 1644 3 fwd complex; r 1644 3 rvs complex; r 1644 4 fwd complex; r 1644 4 rvs complex; r 1644 5 fwd complex; r 1644 5 rvs complex; r 1644 6 fwd complex; r 1644 6 rvs complex; r 1644 7 fwd complex; r 1644 7 rvs complex; r 1644 8 fwd complex; r 1644 8 rvs complex; r 1644 9 fwd complex; r 1644 9 rvs complex; r 1645 1 complex; r 1645 2 complex; r 1645 3 complex; r 1645 4 complex; r 1645 5 complex; r 1645 6 complex; r 1646 1 fwd complex; r 1646 1 rvs complex; r 1646 2 fwd complex; r 1646 2 rvs complex; r 1646 3 fwd complex; r 1646 3 rvs complex; r 1646 4 fwd complex; r 1646 4 rvs complex; r 1646 5 fwd complex; r 1646 5 rvs complex; r 1646 6 fwd complex; r 1646 6 rvs complex; r 1646 7 fwd complex; r 1646 7 rvs complex; r 1647 fwd complex; r 1647 rvs complex; r 1648 complex; r 1649 fwd complex; r 1649 rvs complex; r 1650 complex; r 1652 1 complex; r 1652 2 complex; r 1652 3 complex; r 1652 4 complex; r 1652 5 complex; r 1652 6 complex; r 1653 1 fwd complex; r 1653 1 rvs complex; r 1653 2 fwd complex; r 1653 2 rvs complex; r 1653 3 fwd complex; r 1653 3 rvs complex; r 1653 4 fwd complex; r 1653 4 rvs complex; r 1653 5 fwd complex; r 1653 5 rvs complex; r 1653 6 fwd complex; r 1653 6 rvs complex; r 1653 7 fwd complex; r 1653 7 rvs complex; r 1654 fwd complex; r 1654 rvs complex; r 1655 complex; r 1656 1 complex; r 1656 2 complex; r 1656 3 complex; r 1656 4 complex; r 1656 5 complex; r 1656 6 complex; r 1658 10 fwd complex; r 1658 10 rvs complex; r 1658 11 fwd complex; r 1658 11 rvs complex; r 1658 12 fwd complex; r 1658 12 rvs complex; r 1658 13 fwd complex; r 1658 13 rvs complex; r 1658 1 fwd complex; r 1658 1 rvs complex; r 1658 2 fwd complex; r 1658 2 rvs complex; r 1658 3 fwd complex; r 1658 3 rvs complex; r 1658 4 fwd complex.

Boundary reactions, cytoplasm, leaves the system: r 1658 4 rvs complex; r 1658 5 fwd complex; r 1658 5 rvs complex; r 1658 6 fwd complex; r 1658 6 rvs complex; r 1658 7 fwd complex; r 1658 7 rvs complex; r 1658 8 fwd complex; r 1658 8 rvs complex; r 1658 9 fwd complex; r 1658 9 rvs complex; r 1659 fwd complex; r 1659 rvs complex; r 1660 fwd complex; r 1660 rvs complex; r 1661 10 fwd complex; r 1661 10 rvs complex; r 1661 11 fwd complex; r 1661 11 rvs complex; r 1661 12 fwd complex; r 1661 12 rvs complex; r 1661 13 fwd complex; r 1661 13 rvs complex; r 1661 1 fwd complex; r 1661 1 rvs complex; r 1661 2 fwd complex; r 1661 2 rvs complex; r 1661 3 fwd complex; r 1661 3 rvs complex; r 1661 4 fwd complex; r 1661 4 rvs complex; r 1661 5 fwd complex; r 1661 5 rvs complex; r 1661 6 fwd complex; r 1661 6 rvs complex; r 1661 7 fwd complex; r 1661 7 rvs complex; r 1661 8 fwd complex; r 1661 8 rvs complex; r 1661 9 fwd complex; r 1661 9 rvs complex; r 1662 complex; r 1663 fwd complex; r 1663 rvs complex; r 1666 10 fwd complex; r 1666 10 rvs complex; r 1666 11 fwd complex; r 1666 11 rvs complex; r 1666 12 fwd complex; r 1666 12 rvs complex; r 1666 13 fwd complex; r 1666 13 rvs complex; r 1666 1 fwd complex; r 1666 1 rvs complex; r 1666 2 fwd complex; r 1666 2 rvs complex; r 1666 3 fwd complex; r 1666 3 rvs complex; r 1666 4 fwd complex; r 1666 4 rvs complex; r 1666 5 fwd complex; r 1666 5 rvs complex; r 1666 6 fwd complex; r 1666 6 rvs complex; r 1666 7 fwd complex; r 1666 7 rvs complex; r 1666 8 fwd complex; r 1666 8 rvs complex; r 1666 9 fwd complex; r 1666 9 rvs complex; r 1667 fwd complex; r 1667 rvs complex; r 1668 1 fwd complex; r 1668 1 rvs complex; r 1668 2 fwd complex; r 1668 2 rvs complex; r 1668 3 fwd complex; r 1668 3 rvs complex; r 1668 4 fwd complex; r 1668 4 rvs complex; r 1668 5 fwd complex; r 1668 5 rvs complex; r 1668 6 fwd complex; r 1668 6 rvs complex; r 1668 7 fwd complex; r 1668 7 rvs complex; r 1668 8 fwd complex; r 1668 8 rvs complex; r 1669 fwd complex; r 1669 rvs complex; r 1670 complex; r 1671 1 fwd complex; r 1671 1 rvs complex; r 1671 2 fwd complex; r 1671 2 rvs complex; r 1671 3 fwd complex; r 1671 3 rvs complex; r 1671 4 fwd complex; r 1671 4 rvs complex; r 1672 complex; r 1673 1 fwd complex; r 1673 1 rvs complex; r 1673 2 fwd complex; r 1673 2 rvs complex; r 1673 3 fwd complex; r 1673 3 rvs complex; r 1673 4 fwd complex; r 1673 4 rvs complex; r 1673 5 fwd complex; r 1673 5 rvs complex; r 1673 6 fwd complex; r 1673 6 rvs complex; r 1674 fwd complex; r 1674 rvs complex; r 1675 complex; r 1678 1 fwd complex; r 1678 1 rvs complex; r 1678 2 fwd complex; r 1678 2 rvs complex; r 1678 3 fwd complex; r 1678 3 rvs complex; r 1678 4 fwd complex; r 1678 4 rvs complex; r 1678 5 fwd complex; r 1678 5 rvs complex; r 1678 6 fwd complex; r 1678 6 rvs complex; r 1678 7 fwd complex; r 1678 7 rvs complex; r 1679 complex; r 1680 1 complex; r 1680 2 complex; r 1680 3 complex; r 1680 4 complex; r 1680 5 complex; r 1680 6 complex; r 1682 complex; r 1683 fwd complex; r 1683 rvs complex; r 1684 complex; r 1686 fwd complex; r 1686 rvs complex; r 1687 1 fwd complex; r 1687 1 rvs complex; r 1687 2 fwd complex; r 1687 2 rvs complex; r 1687 3 fwd complex; r 1687 3 rvs complex; r 1687 4 fwd complex; r 1687 4 rvs complex.

Boundary reactions, cytoplasm, leaves the system: r 1687 5 fwd complex; r 1687 5 rvs complex; r 1687 6 fwd complex; r 1687 6 rvs complex; r 1687 7 fwd complex; r 1687 7 rvs complex; r 1690 complex; r 1691 fwd complex; r 1691 rvs complex; r 1692 complex; r 1693 fwd complex; r 1693 rvs complex; r 1695 1 fwd complex; r 1695 1 rvs complex; r 1695 2 fwd complex; r 1695 2 rvs complex; r 1695 3 fwd complex; r 1695 3 rvs complex; r 1695 4 fwd complex; r 1695 4 rvs complex; r 1695 5 fwd complex; r 1695 5 rvs complex; r 1695 6 fwd complex; r 1695 6 rvs complex; r 1696 complex; r 1700 1 fwd complex; r 1700 1 rvs complex; r 1700 2 fwd complex; r 1700 2 rvs complex; r 1700 3 fwd complex; r 1700 3 rvs complex; r 1700 4 fwd complex; r 1700 4 rvs complex; r 1700 5 fwd complex; r 1700 5 rvs complex; r 1700 6 fwd complex; r 1700 6 rvs complex; r 1700 7 fwd complex; r 1700 7 rvs complex; r 1700 8 fwd complex; r 1700 8 rvs complex; r 1702 1 fwd complex; r 1702 1 rvs complex; r 1702 2 fwd complex; r 1702 2 rvs complex; r 1702 3 fwd complex; r 1702 3 rvs complex; r 1702 4 fwd complex; r 1702 4 rvs complex; r 1702 5 fwd complex; r 1702 5 rvs complex; r 1702 6 fwd complex; r 1702 6 rvs complex; r 1702 7 fwd complex; r 1702 7 rvs complex; r 1703 1 complex; r 1703 2 complex; r 1703 3 complex; r 1703 4 complex; r 1703 5 complex; r 1703 6 complex; r 1704 complex; r 1705 1 fwd complex; r 1705 1 rvs complex; r 1705 2 fwd complex; r 1705 2 rvs complex; r 1706 1 fwd complex; r 1706 1 rvs complex; r 1706 2 fwd complex; r 1706 2 rvs complex; r 1706 3 fwd complex; r 1706 3 rvs complex; r 1706 4 fwd complex; r 1706 4 rvs complex; r 1706 5 fwd complex; r 1706 5 rvs complex; r 1706 6 fwd complex; r 1706 6 rvs complex; r 1707 fwd complex; r 1707 rvs complex; r 1708 10 fwd complex; r 1708 10 rvs complex; r 1708 1 fwd complex; r 1708 1 rvs complex; r 1708 2 fwd complex; r 1708 2 rvs complex; r 1708 3 fwd complex; r 1708 3 rvs complex; r 1708 4 fwd complex; r 1708 4 rvs complex; r 1708 5 fwd complex; r 1708 5 rvs complex; r 1708 6 fwd complex; r 1708 6 rvs complex; r 1708 7 fwd complex; r 1708 7 rvs complex; r 1708 8 fwd complex; r 1708 8 rvs complex; r 1708 9 fwd complex; r 1708 9 rvs complex; r 1709 complex; r 1711 complex; r 1713 complex; r 1714 fwd complex; r 1714 rvs complex; r 1715 complex; r 1716 complex; r 1717 fwd complex; r 1717 rvs complex; r 1718 complex; r 1719 1 fwd complex; r 1719 1 rvs complex; r 1719 2 fwd complex; r 1719 2 rvs complex; r 1719 3 fwd complex; r 1719 3 rvs complex; r 1719 4 fwd complex; r 1719 4 rvs complex; r 1719 5 fwd complex; r 1719 5 rvs complex; r 1719 6 fwd complex; r 1719 6 rvs complex; r 1719 7 fwd complex; r 1719 7 rvs complex; r 1720 fwd complex; r 1720 rvs complex; r 1722 fwd complex; r 1722 rvs complex; sec RAC complex; sec Sgt2 Get4 Get5 complex; sec Get3 complex; sec Dsk2p Rad23p Png1p Uba1p complex; sec Dsk2p Rad23p Uba1p complex; sec Apl6p Aps3p Apm3p Apl5p Vam3p Clc1p Chc1p Arf1p Swa2p Vps1p complex; sec Gga1p Gga2p Arf1p Apl4p Apl2p Apm1p Aps1p Chc1p Clc1p Pep12p Vps45p Vps5p Swa2p complex; sec Vps4p Vps27p Apl6p Aps3p Apm3p Apl5p Vam3p complex; sec Arf1p Sec3p Sec5p Sec6p Sec8p Sec10p Sec15p Exo70p Exo84p Sec4p Chc1p Clc1p complex; sec Vps1p Chc1p Clc1p complex; Mach_Ribosome_Assembly_Factors_complex[c]; Mach_proteasome_complex[c]; Mach_Ribosome_complex[c]; dummyER_folding; dummyER_sp; dummy.

Boundary reactions, endoplasmic reticulum, leaves the system: KLMA_10005_GPI_G6_M9_misfolding_acc; KLMA_10008_misfolding_acc; KLMA_10009_M9_misfolding_acc; KLMA_10010_misfolding_acc; KLMA_10024_misfolding_acc; KLMA_10032_GPI_G6_M9_misfolding_acc; KLMA_10053_M9_misfolding_acc; KLMA_10071_misfolding_acc; KLMA_10078_OG_M1_M9_misfolding_acc; KLMA_10089_misfolding_acc; KLMA_10106_misfolding_acc; KLMA_10107_misfolding_acc; KLMA_10155_misfolding_acc; KLMA_10159_misfolding_acc; KLMA_10169_M9_misfolding_acc; KLMA_10196_misfolding_acc; KLMA_10216_OG_M1_misfolding_acc; KLMA_10231_OG_M1_M9_misfolding_acc; KLMA_10234_M9_misfolding_acc; KLMA_10244_misfolding_acc; KLMA_10257_M9_misfolding_acc; KLMA_10260_GPI_G6_M9_misfolding_acc; KLMA_10289_OG_M1_M9_misfolding_acc; KLMA_10295_M9_misfolding_acc; KLMA_10298_OG_M1_M9_misfolding_acc; KLMA_10311_OG_M1_M9_misfolding_acc; KLMA_10342_misfolding_acc; KLMA_10350_M9_misfolding_acc; KLMA_10353_misfolding_acc; KLMA_10370_OG_M1_M9_misfolding_acc; KLMA_10386_misfolding_acc; KLMA_10394_misfolding_acc; KLMA_10402_misfolding_acc; KLMA_10475_misfolding_acc; KLMA_10498_M9_misfolding_acc; KLMA_10506_misfolding_acc; KLMA_10508_M9_misfolding_acc; KLMA_10516_M9_misfolding_acc; KLMA_10518_OG_M1_M9_misfolding_acc; KLMA_10519_misfolding_acc; KLMA_10527_OG_M1_M9_misfolding_acc; KLMA_10532_misfolding_acc; KLMA_10545_M9_misfolding_acc; KLMA_10546_M9_misfolding_acc; KLMA_10547_OG_M1_M9_misfolding_acc; KLMA_10559_OG_M1_M9_misfolding_acc; KLMA_10598_misfolding_acc; KLMA_10599_OG_M1_M9_misfolding_acc; KLMA_10635_M9_misfolding_acc; KLMA_10649_M9_misfolding_acc; KLMA_10653_misfolding_acc; KLMA_10654_misfolding_acc; KLMA_10655_misfolding_acc; KLMA_10656_M9_misfolding_acc; KLMA_10658_OG_M1_M9_misfolding_acc; KLMA_10678_misfolding_acc; KLMA_10684_M9_misfolding_acc; KLMA_10689_GPI_G6_M9_misfolding_acc; KLMA_10707_OG_M1_misfolding_acc; KLMA_10710_M9_misfolding_acc; KLMA_10717_misfolding_acc; KLMA_10739_misfolding_acc; KLMA_10762_M9_misfolding_acc; KLMA_10782_OG_M1_misfolding_acc; KLMA_10787_DSB_OG_M1_M9_misfolding_acc; KLMA_10788_misfolding_acc; KLMA_10789_misfolding_acc; KLMA_10811_M9_misfolding_acc; KLMA_10831_M9_misfolding_acc; KLMA_10834_DSB_M9_misfolding_acc; KLMA_10836_misfolding_acc; KLMA_20004_misfolding_acc; KLMA_20008_OG_M1_M9_misfolding_acc; KLMA_20009_misfolding_acc; KLMA_20033_misfolding_acc; KLMA_20048_misfolding_acc; KLMA_20085_GPI_G6_M9_misfolding_acc; KLMA_20093_misfolding_acc; KLMA_20099_misfolding_acc; KLMA_20114_OG_M1_M9_misfolding_acc; KLMA_20129_misfolding_acc; KLMA_20151_M9_misfolding_acc; KLMA_20193_misfolding_acc; KLMA_20202_misfolding_acc; KLMA_20208_misfolding_acc; KLMA_20221_M9_misfolding_acc; KLMA_20258_misfolding_acc; KLMA_20262_misfolding_acc; KLMA_20272_OG_M1_M9_misfolding_acc; KLMA_20284_M9_misfolding_acc; KLMA_20308_misfolding_acc; KLMA_20319_M9_misfolding_acc; KLMA_20323_misfolding_acc; KLMA_20326_misfolding_acc; KLMA_20366_M9_misfolding_acc; KLMA_20368_misfolding_acc; KLMA_20402_M9_misfolding_acc; KLMA_20405_M9_misfolding_acc; KLMA_20423_M9_misfolding_acc; KLMA_20424_OG_M1_misfolding_acc; KLMA_20433_misfolding_acc; KLMA_20462_misfolding_acc; KLMA_20468_OG_M1_M9_misfolding_acc; KLMA_20471_OG_M1_M9_misfolding_acc; KLMA_20485_M9_misfolding_acc; KLMA_20490_M9_misfolding_acc; KLMA_20505_misfolding_acc; KLMA_20544_misfolding_acc; KLMA_20551_M9_misfolding_acc; KLMA_20580_misfolding_acc; KLMA_20586_misfolding_acc; KLMA_20587_misfolding_acc; KLMA_20592_misfolding_acc; KLMA_20600_M9_misfolding_acc; KLMA_20612_OG_M1_M9_misfolding_acc; KLMA_20626_OG_M1_misfolding_acc; KLMA_20638_misfolding_acc; KLMA_20644_M9_misfolding_acc; KLMA_20657_OG_M1_M9_misfolding_acc; KLMA_20687_OG_M1_M9_misfolding_acc; KLMA_20690_GPI_G6_OG_M1_M9_misfolding_acc; KLMA_20691_M9_misfolding_acc; KLMA_20722_misfolding_acc; KLMA_20731_OG_M1_misfolding_acc; KLMA_20751_M9_misfolding_acc; KLMA_20766_M9_misfolding_acc; KLMA_20779_OG_M1_M9_misfolding_acc; KLMA_20795_misfolding_acc; KLMA_20798_M9_misfolding_acc; KLMA_20811_M9_misfolding_acc; KLMA_20826_OG_M1_M9_misfolding_acc; KLMA_20829_DSB_M9_misfolding_acc; KLMA_20830_misfolding_acc; KLMA_20833_M9_misfolding_acc; KLMA_30001_M9_misfolding_acc; KLMA_30010_misfolding_acc; KLMA_30017_misfolding_acc; KLMA_30019_M9_misfolding_acc; KLMA_30028_OG_M1_M9_misfolding_acc; KLMA_30031_OG_M1_M9_misfolding_acc; KLMA_30034_M9_misfolding_acc; KLMA_30035_misfolding_acc; KLMA_30063_M9_misfolding_acc; KLMA_30073_misfolding_acc; KLMA_30093_M9_misfolding_acc; KLMA_30107_GPI_G6_OG_M1_M9_misfolding_acc; KLMA_30124_GPI_G6_misfolding_acc; KLMA_30152_M9_misfolding_acc; KLMA_30155_misfolding_acc; KLMA_30158_misfolding_acc.

Boundary reactions, endoplasmic reticulum, leaves the system: KLMA_30164_GPI_G6_M9_misfolding_acc; KLMA_30194_M9_misfolding_acc; KLMA_30204_M9_misfolding_acc; KLMA_30208_misfolding_acc; KLMA_30221_misfolding_acc; KLMA_30233_M9_misfolding_acc; KLMA_30234_GPI_G6_M9_misfolding_acc; KLMA_30247_OG_M1_M9_misfolding_acc; KLMA_30267_misfolding_acc; KLMA_30269_M9_misfolding_acc; KLMA_30274_misfolding_acc; KLMA_30276_M9_misfolding_acc; KLMA_30281_M9_misfolding_acc; KLMA_30302_M9_misfolding_acc; KLMA_30305_M9_misfolding_acc; KLMA_30310_misfolding_acc; KLMA_30327_misfolding_acc; KLMA_30348_misfolding_acc; KLMA_30349_OG_M1_M9_misfolding_acc; KLMA_30352_misfolding_acc; KLMA_30357_M9_misfolding_acc; KLMA_30378_OG_M1_M9_misfolding_acc; KLMA_30412_misfolding_acc; KLMA_30418_misfolding_acc; KLMA_30421_misfolding_acc; KLMA_30426_misfolding_acc; KLMA_30430_M9_misfolding_acc; KLMA_30456_OG_M1_misfolding_acc; KLMA_30461_misfolding_acc; KLMA_30468_misfolding_acc; KLMA_30480_misfolding_acc; KLMA_30485_GPI_G6_OG_M1_M9_misfolding_acc; KLMA_30497_misfolding_acc; KLMA_30505_M9_misfolding_acc; KLMA_30509_misfolding_acc; KLMA_30539_M9_misfolding_acc; KLMA_30545_M9_misfolding_acc; KLMA_30583_misfolding_acc; KLMA_30595_misfolding_acc; KLMA_30601_misfolding_acc; KLMA_30607_misfolding_acc; KLMA_30617_M9_misfolding_acc; KLMA_30728_misfolding_acc; KLMA_40003_GPI_G6_OG_M1_M9_misfolding_acc; KLMA_40006_misfolding_acc; KLMA_40009_M9_misfolding_acc; KLMA_40019_M9_misfolding_acc; KLMA_40070_GPI_G6_M9_misfolding_acc; KLMA_40084_M9_misfolding_acc; KLMA_40087_OG_M1_M9_misfolding_acc; KLMA_40096_misfolding_acc; KLMA_40103_misfolding_acc; KLMA_40111_misfolding_acc; KLMA_40123_misfolding_acc; KLMA_40126_M9_misfolding_acc; KLMA_40147_misfolding_acc; KLMA_40152_GPI_G6_M9_misfolding_acc; KLMA_40176_OG_M1_M9_misfolding_acc; KLMA_40179_OG_M1_misfolding_acc; KLMA_40217_OG_M1_M9_misfolding_acc; KLMA_40244_misfolding_acc; KLMA_40245_misfolding_acc; KLMA_40257_M9_misfolding_acc; KLMA_40266_misfolding_acc; KLMA_40267_OG_M1_M9_misfolding_acc; KLMA_40309_misfolding_acc; KLMA_40337_OG_M1_M9_misfolding_acc; KLMA_40343_OG_M1_M9_misfolding_acc; KLMA_40359_OG_M1_M9_misfolding_acc; KLMA_40361_OG_M1_misfolding_acc; KLMA_40368_DSB_OG_M1_M9_misfolding_acc; KLMA_40391_M9_misfolding_acc; KLMA_40417_misfolding_acc; KLMA_40419_misfolding_acc; KLMA_40436_OG_M1_M9_misfolding_acc; KLMA_40445_M9_misfolding_acc; KLMA_40459_misfolding_acc; KLMA_40467_misfolding_acc; KLMA_40468_misfolding_acc; KLMA_40471_GPI_G6_M9_misfolding_acc; KLMA_40486_OG_M1_M9_misfolding_acc; KLMA_40491_OG_M1_M9_misfolding_acc; KLMA_40509_DSB_OG_M1_M9_misfolding_acc; KLMA_40511_OG_M1_misfolding_acc; KLMA_40528_OG_M1_M9_misfolding_acc; KLMA_40537_misfolding_acc; KLMA_40539_GPI_G6_M9_misfolding_acc; KLMA_40569_M9_misfolding_acc; KLMA_40573_misfolding_acc; KLMA_40583_M9_misfolding_acc; KLMA_40592_M9_misfolding_acc; KLMA_40627_M9_misfolding_acc; KLMA_50001_M9_misfolding_acc; KLMA_50020_M9_misfolding_acc; KLMA_50032_OG_M1_M9_misfolding_acc; KLMA_50040_misfolding_acc; KLMA_50049_misfolding_acc; KLMA_50065_misfolding_acc; KLMA_50071_M9_misfolding_acc; KLMA_50073_misfolding_acc; KLMA_50087_misfolding_acc; KLMA_50112_misfolding_acc; KLMA_50118_misfolding_acc; KLMA_50121_OG_M1_M9_misfolding_acc; KLMA_50139_misfolding_acc; KLMA_50144_misfolding_acc; KLMA_50177_M9_misfolding_acc; KLMA_50192_misfolding_acc; KLMA_50195_misfolding_acc; KLMA_50197_misfolding_acc; KLMA_50232_misfolding_acc; KLMA_50233_misfolding_acc; KLMA_50235_M9_misfolding_acc; KLMA_50250_OG_M1_M9_misfolding_acc; KLMA_50267_M9_misfolding_acc; KLMA_50271_misfolding_acc; KLMA_50278_misfolding_acc; KLMA_50284_M9_misfolding_acc; KLMA_50290_M9_misfolding_acc; KLMA_50327_OG_M1_M9_misfolding_acc; KLMA_50332_misfolding_acc; KLMA_50360_misfolding_acc; KLMA_50361_misfolding_acc; KLMA_50362_misfolding_acc; KLMA_50363_misfolding_acc; KLMA_50364_misfolding_acc; KLMA_50368_OG_M1_M9_misfolding_acc; KLMA_50381_M9_misfolding_acc; KLMA_50390_OG_M1_misfolding_acc; KLMA_50396_misfolding_acc; KLMA_50412_M9_misfolding_acc; KLMA_50433_misfolding_acc; KLMA_50434_misfolding_acc; KLMA_50447_misfolding_acc; KLMA_50482_misfolding_acc; KLMA_50506_OG_M1_M9_misfolding_acc; KLMA_50507_misfolding_acc; KLMA_50550_misfolding_acc; KLMA_50573_M9_misfolding_acc; KLMA_50578_misfolding_acc; KLMA_50597_misfolding_acc; KLMA_50609_M9_misfolding_acc; KLMA_50625_misfolding_acc; KLMA_50637_GPI_G6_M9_misfolding_acc; KLMA_60002_M9_misfolding_acc; KLMA_60009_M9_misfolding_acc; KLMA_60036_M9_misfolding_acc; KLMA_60037_GPI_G6_M9_misfolding_acc; KLMA_60040_M9_misfolding_acc; KLMA_60041_M9_misfolding_acc.

Boundary reactions, endoplasmic reticulum, leaves the system: KLMA_60055_M9_misfolding_acc; KLMA_60067_misfolding_acc; KLMA_60070_OG_M1_M9_misfolding_acc; KLMA_60074_misfolding_acc; KLMA_60077_DSB_misfolding_acc; KLMA_60104_misfolding_acc; KLMA_60113_M9_misfolding_acc; KLMA_60164_misfolding_acc; KLMA_60180_M9_misfolding_acc; KLMA_60181_M9_misfolding_acc; KLMA_60187_OG_M1_M9_misfolding_acc; KLMA_60192_misfolding_acc; KLMA_60198_misfolding_acc; KLMA_60221_misfolding_acc; KLMA_60256_M9_misfolding_acc; KLMA_60263_M9_misfolding_acc; KLMA_60275_misfolding_acc; KLMA_60281_GPI_G6_M9_misfolding_acc; KLMA_60294_misfolding_acc; KLMA_60323_M9_misfolding_acc; KLMA_60327_M9_misfolding_acc; KLMA_60338_misfolding_acc; KLMA_60361_M9_misfolding_acc; KLMA_60370_misfolding_acc; KLMA_60414_misfolding_acc; KLMA_60417_M9_misfolding_acc; KLMA_60419_GPI_G6_OG_M1_M9_misfolding_acc; KLMA_60420_DSB_misfolding_acc; KLMA_60426_M9_misfolding_acc; KLMA_60455_OG_M1_M9_misfolding_acc; KLMA_60457_misfolding_acc; KLMA_60465_misfolding_acc; KLMA_60506_misfolding_acc; KLMA_60507_misfolding_acc; KLMA_60515_M9_misfolding_acc; KLMA_60520_M9_misfolding_acc; KLMA_60531_misfolding_acc; KLMA_60542_misfolding_acc; KLMA_60553_OG_M1_misfolding_acc; KLMA_60556_misfolding_acc; KLMA_60558_M9_misfolding_acc; KLMA_70001_M9_misfolding_acc; KLMA_70003_OG_M1_M9_misfolding_acc; KLMA_70007_misfolding_acc; KLMA_70045_OG_M1_M9_misfolding_acc; KLMA_70050_M9_misfolding_acc; KLMA_70083_misfolding_acc; KLMA_70086_M9_misfolding_acc; KLMA_70104_M9_misfolding_acc; KLMA_70145_misfolding_acc; KLMA_70152_OG_M1_M9_misfolding_acc; KLMA_70185_M9_misfolding_acc; KLMA_70186_misfolding_acc; KLMA_70191_OG_M1_M9_misfolding_acc; KLMA_70199_OG_M1_M9_misfolding_acc; KLMA_70202_M9_misfolding_acc; KLMA_70214_misfolding_acc; KLMA_70216_OG_M1_misfolding_acc; KLMA_70218_GPI_G6_misfolding_acc; KLMA_70223_M9_misfolding_acc; KLMA_70251_OG_M1_misfolding_acc; KLMA_70262_M9_misfolding_acc; KLMA_70289_M9_misfolding_acc; KLMA_70295_M9_misfolding_acc; KLMA_70301_misfolding_acc; KLMA_70313_OG_M1_M9_misfolding_acc; KLMA_70354_misfolding_acc; KLMA_70377_M9_misfolding_acc; KLMA_70381_misfolding_acc; KLMA_70382_misfolding_acc; KLMA_70383_misfolding_acc; KLMA_70384_misfolding_acc; KLMA_70427_M9_misfolding_acc; KLMA_70436_misfolding_acc; KLMA_70455_misfolding_acc; KLMA_70456_M9_misfolding_acc; KLMA_70459_misfolding_acc; KLMA_70462_misfolding_acc; KLMA_80005_M9_misfolding_acc; KLMA_80006_misfolding_acc; KLMA_80007_misfolding_acc; KLMA_80015_M9_misfolding_acc; KLMA_80021_misfolding_acc; KLMA_80037_OG_M1_M9_misfolding_acc; KLMA_80045_misfolding_acc; KLMA_80049_M9_misfolding_acc; KLMA_80054_misfolding_acc; KLMA_80062_M9_misfolding_acc; KLMA_80063_OG_M1_misfolding_acc; KLMA_80064_M9_misfolding_acc; KLMA_80068_misfolding_acc; KLMA_80071_OG_M1_M9_misfolding_acc; KLMA_80074_M9_misfolding_acc; KLMA_80101_misfolding_acc; KLMA_80106_M9_misfolding_acc; KLMA_80122_GPI_G6_OG_M1_M9_misfolding_acc; KLMA_80123_M9_misfolding_acc; KLMA_80151_M9_misfolding_acc; KLMA_80174_misfolding_acc; KLMA_80179_misfolding_acc; KLMA_80185_misfolding_acc; KLMA_80197_M9_misfolding_acc; KLMA_80204_misfolding_acc; KLMA_80208_misfolding_acc; KLMA_80225_OG_M1_misfolding_acc; KLMA_80229_M9_misfolding_acc; KLMA_80235_GPI_G6_misfolding_acc; KLMA_80238_misfolding_acc; KLMA_80273_misfolding_acc; KLMA_80276_M9_misfolding_acc; KLMA_80292_M9_misfolding_acc; KLMA_80322_OG_M1_misfolding_acc; KLMA_80337_GPI_G6_misfolding_acc; KLMA_80379_M9_misfolding_acc; KLMA_80389_misfolding_acc; KLMA_80411_misfolding_acc; KLMA_80415_M9_misfolding_acc; KLMA_80416_misfolding_acc; KLMA_80427_misfolding_acc; KLMA_90002_OG_M1_misfolding_acc; KLMA_90003_OG_M1_M9_misfolding_acc; KLMA_90009_misfolding_acc; KLMA_90010_OG_M1_M9_misfolding_acc; KLMA_90011_OG_M1_M9_misfolding_acc; KLMA_90012_OG_M1_misfolding_acc; sec_BIP_NEFS_complex; sec_PDI1_ERV2_Ero1p_complex; sec_Rot2p_complex; sec_Kar2p_complex; sec_Pdi1p_complex; sec_Mnl1p_Pdi1p_complex; sec_pdi1p_ero1p_complex; sec_acc_Kar2p_complex; KLMA_10049_DSB_M9_misfolding_acc; KLMA_10094_misfolding_acc; KLMA_10371_misfolding_acc; KLMA_10441_misfolding_acc; KLMA_10448_misfolding_acc; KLMA_10478_M9_misfolding_acc; KLMA_10548_OG_M1_M9_misfolding_acc; KLMA_10618_misfolding_acc; KLMA_10751_misfolding_acc; KLMA_10779_misfolding_acc; KLMA_10793_misfolding_acc; KLMA_20068_OG_M1_M9_misfolding_acc; KLMA_20353_M9_misfolding_acc; KLMA_20382_M9_misfolding_acc; KLMA_20497_M9_misfolding_acc; KLMA_20518_M9_misfolding_acc; KLMA_20562_misfolding_acc.

Boundary reactions, endoplasmic reticulum, leaves the system: KLMA_20667_DSB_M9_misfolding_acc; KLMA_30141_misfolding_acc; KLMA_30248_misfolding_acc; KLMA_30417_misfolding_acc; KLMA_30483_misfolding_acc; KLMA_30502_OG_M1_M9_misfolding_acc; KLMA_30512_M9_misfolding_acc; KLMA_40137_M9_misfolding_acc; KLMA_40289_misfolding_acc; KLMA_40448_misfolding_acc; KLMA_40481_OG_M1_M9_misfolding_acc; KLMA_40599_M9_misfolding_acc; KLMA_40601_misfolding_acc; KLMA_40604_misfolding_acc; KLMA_50145_M9_misfolding_acc; KLMA_50394_GPI_G6_M9_misfolding_acc; KLMA_50417_misfolding_acc; KLMA_50522_M9_misfolding_acc; KLMA_60108_M9_misfolding_acc; KLMA_60158_misfolding_acc; KLMA_60191_M9_misfolding_acc; KLMA_60272_OG_M1_M9_misfolding_acc; KLMA_60296_M9_misfolding_acc; KLMA_60372_misfolding_acc; KLMA_60380_misfolding_acc; KLMA_60505_misfolding_acc; KLMA_70031_misfolding_acc; KLMA_70049_M9_misfolding_acc; KLMA_70091_misfolding_acc; KLMA_70106_misfolding_acc; KLMA_70117_DSB_misfolding_acc; KLMA_70241_OG_M1_misfolding_acc; KLMA_70250_misfolding_acc; KLMA_70279_misfolding_acc; KLMA_70367_DSB_OG_M1_M9_misfolding_acc; KLMA_70378_OG_M1_misfolding_acc; KLMA_80067_misfolding_acc; KLMA_80182_misfolding_acc; KLMA_80362_GPI_G6_misfolding_acc; KLMA_10063_M9_misfolding_acc; KLMA_10595_misfolding_acc; KLMA_30116_GPI_G6_M9_misfolding_acc; KLMA_40522_OG_M1_M9_misfolding_acc; KLMA_50194_M9_misfolding_acc; KLMA_70068_misfolding_acc; dummyER_DSB_GPI_G6_OG_M1_M9_misfolding_acc; Humantransferin_DSB_OG_M1_misfolding_acc.